# Phospholipid Biosynthesis CL(14:0/16:0/14:0/16:0) (SMP0603452)

Organism: Escherichia coli O26:H11 str. 11368
Category: Metabolite Pathway / Metabolic

## Summary
Phospholipids are membrane components in E. coli. The major phospholipids of E. coli are phosphatidylethanolamine, phosphatidylglycerol, and cardiolipin. All phospholipids contain sn-glycerol-3-phosphate esterified with fatty acids at the sn-1 and sn-2 positions. The reaction starts from a glycerone phosphate (dihydroxyacetone phosphate) produced in glycolysis. The glycerone phosphate is transformed into an sn-glycerol 3-phosphate (glycerol 3 phosphate) by NADPH-driven glycerol-3-phosphate dehydrogenase. sn-Glycerol 3-phosphate is transformed to a 1-acyl-sn-glycerol 3-phosphate (lysophosphatidic acid). This can be achieved by an sn-glycerol-3-phosphate acyltransferase that interacts either with a long-chain acyl-CoA or with an acyl-[acp]. The 1-acyl-sn-glycerol 3-phosphate is transformed into a 1,2-diacyl-sn-glycerol 3-phosphate (phosphatidic acid) through a 1-acylglycerol-3-phosphate O-acyltransferase. This compound is then converted into a CPD-diacylglycerol through a CTP phosphatidate cytididyltransferase. CPD-diacylglycerol can be transformed either into an L-1-phosphatidylserine or an L-1-phosphatidylglycerol-phosphate through a phosphatidylserine synthase or a phosphatidylglycerophosphate synthase, respectively. The L-1-phosphatidylserine transforms into L-1-phosphatidylethanolamine through a phosphatidylserine decarboxylase. On the other hand, L-1-phosphatidylglycerol-phosphate gets transformed into an L-1-phosphatidyl-glycerol through a phosphatidylglycerophosphatase. These 2 products combine to produce a cardiolipin and an ethanolamine. The L-1 phosphatidyl-glycerol can also interact with cardiolipin synthase resulting in a glycerol and a cardiolipin.

## References
PMID 8041620, PMID 9278503, PMID 16738553, PMID 10074094, PMID 6251087, PMID 6997313, PMID 1557036, PMID 2995358, PMID 2002065, PMID 9205837, PMID 3042771, PMID 7610040, PMID 3003065, PMID 8195097, PMID 9097040, PMID 2846511, PMID 8940025